One subsystem of EMBL GEMs Mycobacterium tuberculosis H37Rv, a genome-scale metabolic model of Mycobacterium tuberculosis H37Rv: 4 reactions and 1 gene.
The model file names no subsystems; reactions are grouped by the subsystem or pathway that their identifiers have in BiGG, VMH, KEGG or MetaCyc, so a group may be only a fragment of its pathway.

1. Benzoate CoA ligase, EC 6.2.1.25
   ATP + CoA + 4 H+ + Benzoate => AMP + Diphosphate + Benzoyl-CoA  (cytosol)
   Genes: fadD22 [NP_217464_1]

2. Benzoylsuccinyl-CoA thiolase
   CoA + 4 H+ + O-Succinylbenzoyl-CoA <=> Succinyl-CoA + Benzoyl-CoA  (cytosol)

3. Succinyl:4-hydroxybenzoate CoA transferase
   4-Hydroxybenzoate + Succinyl-CoA <=> Succinate + 4 hydroxybenoyl CoA  (cytosol)

4. 4-hydroxybenzoate--coenzyme A ligase, EC 6.2.1.27
   4-Hydroxybenzoate + ATP + CoA => AMP + Diphosphate + 4 hydroxybenoyl CoA  (cytosol)
   Genes: fadD22 [NP_217464_1]

Subsystem: Aromatic Compound degradation